A KEGG organism pathway
Organism: Polynucleobacter sp. KF022 (Prokaryotes > Bacteria > Betaproteobacteria > Polynucleobacter)
Projected from a reference pathway through KEGG orthologs, so not all of it need apply to this organism.
Only part of this genome's gene assignments is listed here.

Genes
  aroG (PKF022_15900): 3-deoxy-7-phosphoheptulonate synthase [K01626; EC 2.5.1.54]
  trpE (PKF022_01480): anthranilate synthase component I [K01657; EC 4.1.3.27]
  trpG (PKF022_01470): anthranilate synthase component II [K01658; EC 4.1.3.27]
  fadD (PKF022_09030): long-chain-fatty-acid---CoA ligase [K01897; EC 6.2.1.3]
  livF_1 (PKF022_03830): ABC transporter ATP-binding protein [K01996]
  PKF022_00100: branched-chain amino acid ABC transporter permease [K01998]
  PKF022_15430: branched chain amino acid ABC transporter substrate-binding protein [K01999]
  secA (PKF022_01780): preprotein translocase subunit SecA [K03070; EC 7.4.2.8]
  secB (PKF022_17450): preprotein translocase subunit SecB [K03071]
  secE (PKF022_00370): preprotein translocase subunit SecE [K03073]
  secY (PKF022_00700): preprotein translocase subunit SecY [K03076]
  ffh (PKF022_02070): signal recognition particle subunit SRP54 [K03106; EC 3.6.5.4]
  ftsY (PKF022_17280): fused signal recognition particle receptor [K03110]
  yajC (PKF022_16010): preprotein translocase subunit YajC [K03210]
  yidC (PKF022_18610): YidC/Oxa1 family membrane protein insertase [K03217]
  hfq (PKF022_07310): host factor-I protein [K03666]
  ribD (PKF022_02790): diaminohydroxyphosphoribosylaminopyrimidine deaminase / 5-amino-6-(5-phosphoribosylamino)uracil reductase [K11752; EC 3.5.4.26, 1.1.1.193]

Name of this pathway: Quorum sensing - Polynucleobacter sp. KF022
KEGG pathway polk02024
Class: Cellular Processes > Cellular community - prokaryotes

Quorum sensing (QS) is a regulatory system that allows bacteria to share information about cell density and adjust gene expression accordingly. All QS bacteria produce and release chemical signal molecules called autoinducers (AIs) that increase in concentration as a function of cell density. The most commonly studied AIs belong to one of the following three categories: acylated homoserine lactones, also referred to as AI-1, used by Gram-negative bacteria; peptide signals, used by Gram-positive bacteria; and AI-2, used by both Gram-negative and Gram-positive bacteria. QS can be divided into at least 4 steps: production of AIs by the bacterial cell; release of AIs, either actively or passively, into the surrounding environment; recognition of AIs by specific receptors; and leading to changes in gene regulation once they exceed a threshold concentration. The processes controlled by QS include virulence, competence, conjugation, antibiotic production, motility, sporulation, and biofilm formation.
